One subsystem of Path2Models BMID000000141620, a genome-scale metabolic model of Streptococcus equi subsp. zooepidemicus: 2 reactions and 2 genes.
The model assigns no subsystems; reactions are grouped by the KEGG pathway of their KEGG reaction, so a group may be only a fragment of its pathway. Arrows are two-way because the pipeline did not curate directions.

reaction | equation | compartment | EC | gene rule | PMID
Phosphonoacetate phosphonohydrolase | H2O + hydrogen phosphonatoacetate(2-) <-> H(+) + acetate + phosphate | intracellular | 3.11.1.2 | SZO_10790 | -
acetyl-CoA:demethylphosphinothricin N-acetyltransferase | H(+) + CoA + N-acetyl demethylphosphinothricin <-> acetyl-CoA(4-) + demethyl-phosphinothricin | intracellular | 2.3.1.- | SZO_04430 | -

Genes: SZO_10790, SZO_04430

Subsystem: Phosphonate and phosphinate metabolism